CoA synthesis in Bifidobacterium bifidum PRL2010
Subsystem of AGORA 1.03 Bifidobacterium bifidum PRL2010, a genome-scale metabolic model of Bifidobacterium bifidum PRL2010. It holds 7 reactions and 6 genes.

1. acyl-carrier protein synthase, EC 2.7.8.7
   apoprotein + CoA => acyl carrier protein + H+ + adenosine 3,5-bismonophosphate(4-)  (cytosol)
   Genes: 702459.6.peg.1711

2. 2 dehydropantoate 2 reductase
   2-Dehydropantoate + H+ + NADPH <=> NADP+ + (R)-Pantoate  (cytosol)
   Genes: 702459.6.peg.158 or 702459.6.peg.156

3. Pantothenate Kinase, EC 2.7.1.33
   ATP + (R)-Pantothenate => D-4-Phosphopantothenate + ADP + H+  (cytosol)
   Genes: 702459.6.peg.1417

4. Phosphopantothenate-Cysteine Ligase, EC 6.3.2, 6.3.2.5
   D-4-Phosphopantothenate + ATP + L-cysteine => N-((R)-4-Phosphopantothenoyl)-L-cysteine + AMP + H+ + Diphosphate  (cytosol)

5. Phosphopantothenoylcysteine Decarboxylase, EC 4.1.1.36
   N-((R)-4-Phosphopantothenoyl)-L-cysteine + H+ => CO2 + Pantetheine 4-phosphate  (cytosol)

6. Phosphopantetheine Adenylyltransferase (Ec 2.7.7.3)
   ATP + H+ + Pantetheine 4-phosphate => Dephospho-CoA + Diphosphate  (cytosol)
   Genes: 702459.6.peg.366

7. Dephospho Coenzyme A Kinase, EC 2.7.1.24
   ATP + Dephospho-CoA => ADP + CoA + H+  (cytosol)
   Genes: 702459.6.peg.786